Cardiolipin Biosynthesis CL(12:0/a-15:0/i-18:0/25:0) (SMP0192339)

Organism: Homo sapiens
Category: Metabolite Pathway / Metabolic

Summary
Cardiolipin (CL) is an important component of the inner mitochondrial membrane where it constitutes about 20% of the total lipid composition. It is essential for the optimal function of numerous enzymes that are involved in mitochondrial energy metabolism (Wikipedia). Cardiolipin biosynthesis occurs mainly in the mitochondria, but there also exists an alternative synthesis route for CDP-diacylglycerol that takes place in the endoplasmic reticulum. This second route may supplement this pathway. All membrane-localized enzymes are coloured dark green in the image. First, dihydroxyacetone phosphate (or glycerone phosphate) from glycolysis is used by the cytosolic enzyme glycerol-3-phosphate dehydrogenase [NAD(+)] to synthesize sn-glycerol 3-phosphate. Second, the mitochondrial outer membrane enzyme glycerol-3-phosphate acyltransferase esterifies an acyl-group to the sn-1 position of sn-glycerol 3-phosphate to form 1-acyl-sn-glycerol 3-phosphate (lysophosphatidic acid or LPA). Third, the enzyme 1-acyl-sn-glycerol-3-phosphate acyltransferase converts LPA into phosphatidic acid (PA or 1,2-diacyl-sn-glycerol 3-phosphate) by esterifying an acyl-group to the sn-2 position of the glycerol backbone. PA is then transferred to the inner mitochondrial membrane to continue cardiolipin synthesis. Fourth, magnesium-dependent phosphatidate cytidylyltransferase catalyzes the conversion of PA into CDP-diacylglycerol. Fifth, CDP-diacylglycerol--glycerol-3-phosphate 3-phosphatidyltransferase synthesizes phosphatidylglycerophosphate (PGP). Sixth, phosphatidylglycerophosphatase and protein-tyrosine phosphatase dephosphorylates PGP to form phosphatidylglycerol (PG). Last, cardiolipin synthase catalyzes the synthesis of cardiolipin by transferring a phosphatidyl group from a second CDP-diacylglycerol to PG. It requires a divalent metal cation cofactor.

References
PMID 16678169, PMID 21173190, PMID 22409430, PMID 18238778, PMID 16460752, PMID 24549054, PMID 7772607, PMID 14702039, PMID 17974005